One subsystem of AGORA2 Escherichia coli KTE1, a genome-scale metabolic model of Escherichia coli KTE1, version 2.01: 3 reactions and 2 genes.

1. 3-Hydroxy-OPC4-CoA :NAD+ Oxidoreductase
   3-Hydroxy-OPC4-CoA + NAD+ <-> 3-Oxo-OPC4-CoA + H+ + NADH  (cytosol)
   Genes: WAS_RS11245 or WAS_RS19075

2. 3-Hydroxy-OPC6-CoA:NAD+ Oxidoreductase
   3-Hydroxy-OPC6-CoA + NAD+ <-> 3-Oxo-OPC6-CoA + H+ + NADH  (cytosol)
   Genes: WAS_RS11245 or WAS_RS19075

3. 3-Hydroxy-OPC8-CoA:NAD+ Oxidoreductase
   3-Hydroxy-OPC8-CoA + NAD+ <-> 3-Oxo-OPC8-CoA + H+ + NADH  (cytosol)
   Genes: WAS_RS11245 or WAS_RS19075

Subsystem: Fatty acid biosynthesis